SRR9220806.asm1 (Gibbons-Lab/2021_microbiome_course_data): Nitrogen metabolism
Organism: an organism or community that the file does not name
6 reactions and 4 genes.
The model file names no subsystems; reactions are grouped by the subsystem or pathway that their identifiers have in BiGG, VMH, KEGG or MetaCyc, so a group may be only a fragment of its pathway.

reaction | equation | compartment | EC | gene rule | PMID
Allantoinase | Allantoin + H2O → Allantoate + H+ | cytosol | 3.5.2.5 | k141_18_258 | -
Carboxylic acid dissociation | CO2 + H2O ⇌ Carbonic acid | cytosol | - | k141_1_38 | -
Nitrite Reductase (Ubiquinole-8, periplasm) | 2 H+ [periplasm] + Nitrite [periplasm] + 3 Ubiquinol-8 [cytosol] → 2 H2O [periplasm] + Ammonium [periplasm] + 3 Ubiquinone-8 [cytosol] | several | - | - | -
Ureidoglycolate hydrolase | H2O + 2 H+ + (-)-Ureidoglycolate → CO2 + Glyoxylate + 2 Ammonium | cytosol | 3.5.1.116, 3.5.3.19 | - | -
Glutamate dehydrogenase (NAD) | L-Glutamate + H2O + NAD+ ⇌ 2-Oxoglutarate + 2 H+ + NADH + Ammonia | cytosol | 1.4.1.2, 1.4.1.3, 1.4.1.4 | k141_1_32 | -
L-glutamate ferredoxin oxidoreductase | 2-Oxoglutarate + 2 Reduced ferredoxin + L-Glutamine + 2 H+ → 2 Oxidized ferredoxin + 2 L-Glutamate | cytosol | 1.4.7.1 | k141_18_270 | -

Genes: k141_18_258, k141_1_32, k141_18_270, k141_1_38